coenzyme M biosynthesis II in an organism or community that the file does not name
Subsystem of filtered-Reactions.tbl (DriesClose/Validation-PaRMMoSaHN), a genome-scale metabolic model of an organism or community that the file does not name. It holds 7 reactions and 3 genes.

- 2-Oxoglutarate + L-Aspartate ⇌ L-Glutamate + Oxaloacetate in the cytosol. L-Aspartate:2-oxoglutarate aminotransferase (EC 2.6.1.1), encoded by EABAIN_00200 or EABAIN_00975 or EABAIN_10010.
- 2-Oxoglutarate + L-Phenylalanine ⇌ L-Glutamate + Phenylpyruvate in the cytosol. L-Phenylalanine:2-oxoglutarate aminotransferase (EC 2.6.1.1, 2.6.1.57, 2.6.1.27), encoded by EABAIN_00200 or EABAIN_00975 or EABAIN_10010.
- 2-Oxoglutarate + L-Tyrosine ⇌ L-Glutamate + p-hydroxyphenylpyruvate in the cytosol. L-Tyrosine:2-oxoglutarate aminotransferase (EC 2.6.1.1), encoded by EABAIN_00200 or EABAIN_00975 or EABAIN_10010.
- 2-Oxoglutarate + L-Cysteine ⇌ L-Glutamate + Mercaptopyruvate in the cytosol. L-Cysteine:2-oxoglutarate aminotransferase (EC 2.6.1.1), encoded by EABAIN_00200 or EABAIN_00975 or EABAIN_10010.
- 2-Oxoglutarate + L-Cysteate ⇌ L-Glutamate + 3-Sulfopyruvate in the cytosol. L-Cysteate:2-oxoglutarate aminotransferase (EC 2.6.1.1), encoded by EABAIN_00200 or EABAIN_00975 or EABAIN_10010.
- 2-Oxoglutarate + 3-Sulfinoalanine ⇌ L-Glutamate + 3-Sulfinopyruvate in the cytosol. 3-Sulfino-L-alanine:2-oxoglutarate aminotransferase (EC 2.6.1.1), encoded by EABAIN_00200 or EABAIN_00975 or EABAIN_10010.
- 2-Oxoglutarate + (2S,4R)-2-amino-4-hydroxypentanedioate ⇌ L-Glutamate + (2R)-2-hydroxy-4-oxopentanedioate in the cytosol. L-erythro-4-Hydroxyglutamate:2-oxoglutarate aminotransferase (EC 2.6.1.1), encoded by EABAIN_00200 or EABAIN_00975 or EABAIN_10010.